137 (SBRG/bigg_models): Transport Inner Membrane
Organism: an organism or community that the file does not name
7 reactions and 4 genes.

- L-tartrate [periplasm] <-> L-tartrate [cytosol]. Tartrate facilitated transport periplasm, no gene assigned.
- Aminoimidazole-riboside [periplasm] <-> Aminoimidazole-riboside [cytosol]. Aminoimidazole riboside facilitated transport periplasm, no gene assigned.
- H2O [cytosol] + L-Cystine [periplasm] + ATP [cytosol] -> Phosphate [cytosol] + ADP [cytosol] + H+ [cytosol] + L-Cystine [cytosol]. L cystine uptake via ABC system periplasm (EC 3.6.3.21), no gene assigned.
- D-Xylose [periplasm] + H+ [periplasm] -> H+ [cytosol] + D-Xylose [cytosol]. D-xylose transport in via proton symport (periplasm), encoded by ECNA114_0007.
- H+ [periplasm] + 2-Deoxy-D-ribose [periplasm] <-> H+ [cytosol] + 2-Deoxy-D-ribose [cytosol]. Deoxy D ribose transport via proton symport periplasm, encoded by ECNA114_4516.
- Oxaloacetate [periplasm] + 2 H+ [periplasm] -> Oxaloacetate [cytosol] + 2 H+ [cytosol]. Oxaloacetate transport via proton symport 2 H  periplasm, encoded by ECNA114_3676.
- H+ [periplasm] + 4-Hydroxyphenylacetate [periplasm] -> H+ [cytosol] + 4-Hydroxyphenylacetate [cytosol]. 4 hydroxyphenylacetate transport in via proton symport periplasm, encoded by ECNA114_2339.

Genes: ECNA114_0007, ECNA114_4516, ECNA114_3676, ECNA114_2339